Pathway: Metabolic pathways - Leptolyngbya boryana (part 2 of 7)
KEGG pathway lbo01100
Organism: Leptolyngbya boryana (Prokaryotes > Bacteria > Cyanobacteriota > Leptolyngbya)
The steps and any description are KEGG's general ones. This genome's genes are matched to them by orthology.

## Phylloquinone biosynthesis, chorismate (+ phytyl-PP) => phylloquinol (module M00932, complete in this genome)
1) Chorismate <=> Isochorismate (R01717, EC 5.4.4.2). Catalysed by menaquinone-specific isochorismate synthase: LBWT_54140.
2) Isochorismate <=> 2-Succinyl-5-enolpyruvyl-6-hydroxy-3-cyclohexene-1-carboxylate. Isochorismate + 2-Oxoglutarate <=> 2-Succinyl-5-enolpyruvyl-6-hydroxy-3-cyclohexene-1-carboxylate + CO2 (R08165, EC 2.2.1.9). Catalysed by 2-succinyl-5-enolpyruvyl-6-hydroxy-3-cyclohexene-1-carboxylate synthase: LBWT_54160.
3) 2-Succinyl-5-enolpyruvyl-6-hydroxy-3-cyclohexene-1-carboxylate <=> (1R,6R)-6-Hydroxy-2-succinylcyclohexa-2,4-diene-1-carboxylate. 2-Succinyl-5-enolpyruvyl-6-hydroxy-3-cyclohexene-1-carboxylate <=> (1R,6R)-6-Hydroxy-2-succinylcyclohexa-2,4-diene-1-carboxylate + Pyruvate (R08166, EC 4.2.99.20). Catalysed by 2-succinyl-6-hydroxy-2,4-cyclohexadiene-1-carboxylate synthase: LBWT_47620.
4) (1R,6R)-6-Hydroxy-2-succinylcyclohexa-2,4-diene-1-carboxylate <=> 2-Succinylbenzoate. 2-Succinylbenzoate + H2O <=> (1R,6R)-6-Hydroxy-2-succinylcyclohexa-2,4-diene-1-carboxylate (R04031, EC 4.2.1.113). Catalysed by o-succinylbenzoate synthase: LBWT_47040.
5) 2-Succinylbenzoate <=> 2-Succinylbenzoyl-CoA. ATP + 2-Succinylbenzoate + CoA <=> AMP + Diphosphate + 2-Succinylbenzoyl-CoA (R04030, EC 6.2.1.26). Catalysed by o-succinylbenzoate---CoA ligase: LBWT_47050.
6) 2-Succinylbenzoyl-CoA <=> 1,4-Dihydroxy-2-naphthoyl-CoA. 2-Succinylbenzoyl-CoA <=> 1,4-Dihydroxy-2-naphthoyl-CoA + H2O (R07263, EC 4.1.3.36). Catalysed by naphthoate synthase: LBWT_54170.
7) 1,4-Dihydroxy-2-naphthoyl-CoA <=> 1,4-Dihydroxy-2-naphthoate. 1,4-Dihydroxy-2-naphthoyl-CoA + H2O <=> 1,4-Dihydroxy-2-naphthoate + CoA (R07262, EC 3.1.2.28). Catalysed by 1,4-dihydroxy-2-naphthoyl-CoA hydrolase: LBWT_9980.
8) 1,4-Dihydroxy-2-naphthoate <=> 2-Carboxy-1,4-naphthoquinone. Reaction R12254. No gene is listed for this step.
9) 2-Carboxy-1,4-naphthoquinone + Phytyl diphosphate <=> 2-Phytyl-1,4-naphthoquinone. Phytyl diphosphate + 2-Carboxy-1,4-naphthoquinone <=> 2-Phytyl-1,4-naphthoquinone + Diphosphate + CO2 (R12255, EC 2.5.1.130). Catalysed by 2-carboxy-1,4-naphthoquinone phytyltransferase: LBWT_47030.
10) 2-Phytyl-1,4-naphthoquinone <=> Demethylphylloquinol. 2-Phytyl-1,4-naphthoquinone + NADPH + H+ <=> Demethylphylloquinol + NADP+ (R11061, EC 1.6.5.12). Catalysed by demethylphylloquinone reductase: LBWT_15670.
11) Demethylphylloquinol <=> Phylloquinol. Demethylphylloquinol + S-Adenosyl-L-methionine <=> Phylloquinol + S-Adenosyl-L-homocysteine (R04994, EC 2.1.1.329). Catalysed by demethylphylloquinol methyltransferase: LBWT_24850.

## C5 isoprenoid biosynthesis, non-mevalonate pathway (module M00096, complete in this genome)
1) D-Glyceraldehyde 3-phosphate + Pyruvate <=> 1-Deoxy-D-xylulose 5-phosphate. Pyruvate + D-Glyceraldehyde 3-phosphate <=> 1-Deoxy-D-xylulose 5-phosphate + CO2 (R05636, EC 2.2.1.7). Catalysed by 1-deoxy-D-xylulose-5-phosphate synthase: LBWT_15480.
2) 1-Deoxy-D-xylulose 5-phosphate <=> 2-C-Methyl-D-erythritol 4-phosphate. 2-C-Methyl-D-erythritol 4-phosphate + NADP+ <=> 1-Deoxy-D-xylulose 5-phosphate + NADPH + H+ (R05688, EC 1.1.1.267). Catalysed by 1-deoxy-D-xylulose-5-phosphate reductoisomerase: LBWT_17710.
3) 2-C-Methyl-D-erythritol 4-phosphate <=> 4-(Cytidine 5'-diphospho)-2-C-methyl-D-erythritol. 2-C-Methyl-D-erythritol 4-phosphate + CTP <=> 4-(Cytidine 5'-diphospho)-2-C-methyl-D-erythritol + Diphosphate (R05633, EC 2.7.7.60). Catalysed by 2-C-methyl-D-erythritol 4-phosphate cytidylyltransferase: LBWT_1550.
4) 4-(Cytidine 5'-diphospho)-2-C-methyl-D-erythritol <=> 2-Phospho-4-(cytidine 5'-diphospho)-2-C-methyl-D-erythritol. 4-(Cytidine 5'-diphospho)-2-C-methyl-D-erythritol + ATP <=> 2-Phospho-4-(cytidine 5'-diphospho)-2-C-methyl-D-erythritol + ADP (R05634, EC 2.7.1.148). Catalysed by 4-diphosphocytidyl-2-C-methyl-D-erythritol kinase: LBWT_47970.
5) 2-Phospho-4-(cytidine 5'-diphospho)-2-C-methyl-D-erythritol <=> 2-C-Methyl-D-erythritol 2,4-cyclodiphosphate. 2-Phospho-4-(cytidine 5'-diphospho)-2-C-methyl-D-erythritol <=> 2-C-Methyl-D-erythritol 2,4-cyclodiphosphate + CMP (R05637, EC 4.6.1.12). Catalysed by 2-C-methyl-D-erythritol 2,4-cyclodiphosphate synthase: LBWT_32760.
6) 2-C-Methyl-D-erythritol 2,4-cyclodiphosphate <=> 1-Hydroxy-2-methyl-2-butenyl 4-diphosphate. 2-C-Methyl-D-erythritol 2,4-cyclodiphosphate + 2 Reduced ferredoxin <=> 1-Hydroxy-2-methyl-2-butenyl 4-diphosphate + H2O + 2 Oxidized ferredoxin (R08689, EC 1.17.7.1). Catalysed by (E)-4-hydroxy-3-methylbut-2-enyl-diphosphate synthase: LBWT_50880. Alternatively: 1-Hydroxy-2-methyl-2-butenyl 4-diphosphate + H2O + Oxidized flavodoxin <=> 2-C-Methyl-D-erythritol 2,4-cyclodiphosphate + Reduced flavodoxin (R10859, EC 1.17.7.3). Catalysed by (E)-4-hydroxy-3-methylbut-2-enyl-diphosphate synthase: LBWT_50880.
7) 1-Hydroxy-2-methyl-2-butenyl 4-diphosphate <=> Isopentenyl diphosphate. 1-Hydroxy-2-methyl-2-butenyl 4-diphosphate + 2 Reduced ferredoxin + 2 H+ <=> Isopentenyl diphosphate + 2 Oxidized ferredoxin + H2O (R05884, EC 1.17.7.4). Catalysed by 4-hydroxy-3-methylbut-2-en-1-yl diphosphate reductase: LBWT_4950.
8) Isopentenyl diphosphate <=> Dimethylallyl diphosphate (R01123, EC 5.3.3.2). Catalysed by isopentenyl-diphosphate Delta-isomerase: LBWT_29470.

## Lysine biosynthesis, DAP aminotransferase pathway, aspartate => lysine (module M00527, complete in this genome)
1) L-Aspartate <=> 4-Phospho-L-aspartate. ATP + L-Aspartate <=> ADP + 4-Phospho-L-aspartate (R00480, EC 2.7.2.4). Catalysed by aspartate kinase: LBWT_51500.
2) 4-Phospho-L-aspartate <=> L-Aspartate 4-semialdehyde. L-Aspartate 4-semialdehyde + Orthophosphate + NADP+ <=> 4-Phospho-L-aspartate + NADPH + H+ (R02291, EC 1.2.1.11). Catalysed by aspartate-semialdehyde dehydrogenase: LBWT_33120.
3) L-Aspartate 4-semialdehyde <=> (2S,4S)-4-Hydroxy-2,3,4,5-tetrahydrodipicolinate. L-Aspartate 4-semialdehyde + Pyruvate <=> (2S,4S)-4-Hydroxy-2,3,4,5-tetrahydrodipicolinate + H2O (R10147, EC 4.3.3.7). Catalysed by 4-hydroxy-tetrahydrodipicolinate synthase: LBWT_33110.
4) (2S,4S)-4-Hydroxy-2,3,4,5-tetrahydrodipicolinate <=> 2,3,4,5-Tetrahydrodipicolinate. 2,3,4,5-Tetrahydrodipicolinate + NAD+ + H2O <=> (2S,4S)-4-Hydroxy-2,3,4,5-tetrahydrodipicolinate + NADH + H+ (R04198, EC 1.17.1.8). Catalysed by 4-hydroxy-tetrahydrodipicolinate reductase: LBWT_1580. Alternatively: 2,3,4,5-Tetrahydrodipicolinate + NADP+ + H2O <=> (2S,4S)-4-Hydroxy-2,3,4,5-tetrahydrodipicolinate + NADPH + H+ (R04199, EC 1.17.1.8). Catalysed by 4-hydroxy-tetrahydrodipicolinate reductase: LBWT_1580.
5) 2,3,4,5-Tetrahydrodipicolinate <=> LL-2,6-Diaminoheptanedioate. LL-2,6-Diaminoheptanedioate + 2-Oxoglutarate <=> 2,3,4,5-Tetrahydrodipicolinate + L-Glutamate + H2O (R07613, EC 2.6.1.83). Catalysed by LL-diaminopimelate aminotransferase: LBWT_43030, LBWT_4310.
6) LL-2,6-Diaminoheptanedioate <=> meso-2,6-Diaminoheptanedioate (R02735, EC 5.1.1.7). Catalysed by diaminopimelate epimerase: LBWT_32670.
7) meso-2,6-Diaminoheptanedioate <=> L-Lysine. meso-2,6-Diaminoheptanedioate <=> L-Lysine + CO2 (R00451, EC 4.1.1.20). Catalysed by diaminopimelate decarboxylase: LBWT_13370, LBWT_22380.

## PreQ1 biosynthesis, GTP => 7-Aminomethyl-7-deazaguanine (module M00988, complete in this genome)
1) GTP <=> Formamidopyrimidine nucleoside triphosphate. GTP + H2O <=> Formamidopyrimidine nucleoside triphosphate (R00428, EC 3.5.4.16). Catalysed by GTP cyclohydrolase IA: LBWT_14340, LBWT_14600, LBWT_56440.
2) Formamidopyrimidine nucleoside triphosphate <=> 2,5-Diaminopyrimidine nucleoside triphosphate. Formamidopyrimidine nucleoside triphosphate + H2O <=> 2,5-Diaminopyrimidine nucleoside triphosphate + Formate (R05046, EC 3.5.4.16). Catalysed by GTP cyclohydrolase IA: LBWT_14340, LBWT_14600, LBWT_56440.
3) 2,5-Diaminopyrimidine nucleoside triphosphate <=> 2,5-Diamino-6-(5'-triphosphoryl-3',4'-trihydroxy-2'-oxopentyl)-amino-4-oxopyrimidine (R05048, EC 3.5.4.16). Catalysed by GTP cyclohydrolase IA: LBWT_14340, LBWT_14600, LBWT_56440.
4) 2,5-Diamino-6-(5'-triphosphoryl-3',4'-trihydroxy-2'-oxopentyl)-amino-4-oxopyrimidine <=> 7,8-Dihydroneopterin 3'-triphosphate. 7,8-Dihydroneopterin 3'-triphosphate + H2O <=> 2,5-Diamino-6-(5'-triphosphoryl-3',4'-trihydroxy-2'-oxopentyl)-amino-4-oxopyrimidine (R04639, EC 3.5.4.16). Catalysed by GTP cyclohydrolase IA: LBWT_14340, LBWT_14600, LBWT_56440.
5) 7,8-Dihydroneopterin 3'-triphosphate <=> 6-Carboxy-5,6,7,8-tetrahydropterin. 7,8-Dihydroneopterin 3'-triphosphate + H2O <=> 6-Carboxy-5,6,7,8-tetrahydropterin + Acetaldehyde + Triphosphate (R09959, EC 4.1.2.50). Catalysed by 6-pyruvoyltetrahydropterin/6-carboxytetrahydropterin synthase: LBWT_10290, LBWT_19440.
6) 6-Carboxy-5,6,7,8-tetrahydropterin <=> 7-Carboxy-7-carbaguanine. 6-Carboxy-5,6,7,8-tetrahydropterin <=> 7-Carboxy-7-carbaguanine + Ammonia (R10002, EC 4.3.99.3). Catalysed by 7-carboxy-7-deazaguanine synthase: LBWT_10280.
7) 7-Carboxy-7-carbaguanine <=> 7-Cyano-7-carbaguanine. 2 ATP + Ammonia + 7-Carboxy-7-carbaguanine <=> 2 AMP + 2 Diphosphate + 7-Cyano-7-carbaguanine (R09978, EC 6.3.4.20). Catalysed by 7-cyano-7-deazaguanine synthase: LBWT_9080.
8) 7-Cyano-7-carbaguanine <=> 7-Aminomethyl-7-carbaguanine. 7-Aminomethyl-7-carbaguanine + 2 NADP+ <=> 7-Cyano-7-carbaguanine + 2 NADPH + 2 H+ (R07605, EC 1.7.1.13). Catalysed by 7-cyano-7-deazaguanine reductase: LBWT_34020.

## Citrate cycle, first carbon oxidation, oxaloacetate => 2-oxoglutarate (module M00010, complete in this genome)
1) Oxaloacetate + Acetyl-CoA <=> Citrate. Citrate + CoA <=> Acetyl-CoA + H2O + Oxaloacetate (R00351, EC 2.3.3.1, 2.3.3.5). Catalysed by citrate synthase: LBWT_46290.
2) Citrate <=> Isocitrate. Citrate <=> cis-Aconitate + H2O (R01325, EC 4.2.1.3). Catalysed by aconitate hydratase 2 / 2-methylisocitrate dehydratase: LBWT_15380. Then: Isocitrate <=> cis-Aconitate + H2O (R01900, EC 4.2.1.3). Catalysed by aconitate hydratase 2 / 2-methylisocitrate dehydratase: LBWT_15380. Alternatively: Citrate <=> Isocitrate (R01324, EC 4.2.1.3). Catalysed by aconitate hydratase 2 / 2-methylisocitrate dehydratase: LBWT_15380.
3) Isocitrate <=> 2-Oxoglutarate. Isocitrate + NADP+ <=> Oxalosuccinate + NADPH + H+ (R01899, EC 1.1.1.42). Catalysed by isocitrate dehydrogenase: LBWT_46780. Then: Oxalosuccinate <=> 2-Oxoglutarate + CO2 (R00268, EC 1.1.1.42). Catalysed by isocitrate dehydrogenase: LBWT_46780. Alternatively: Isocitrate + NADP+ <=> 2-Oxoglutarate + CO2 + NADPH + H+ (R00267, EC 1.1.1.42). Catalysed by isocitrate dehydrogenase: LBWT_46780.

## UDP-MurNAc biosynthesis, Fru-6P => UDP-MurNAc (module M00995, complete in this genome)
1) D-Fructose 6-phosphate <=> D-Glucosamine 6-phosphate. L-Glutamine + D-Fructose 6-phosphate <=> L-Glutamate + D-Glucosamine 6-phosphate (R00768, EC 2.6.1.16). Catalysed by glutamine---fructose-6-phosphate transaminase (isomerizing): LBWT_10270, LBWT_5140.
2) D-Glucosamine 6-phosphate <=> alpha-D-Glucosamine 1-phosphate. alpha-D-Glucosamine 1-phosphate <=> D-Glucosamine 6-phosphate (R02060, EC 5.4.2.10). Catalysed by phosphoglucosamine mutase: LBWT_3250.
3) alpha-D-Glucosamine 1-phosphate <=> N-Acetyl-alpha-D-glucosamine 1-phosphate. Acetyl-CoA + alpha-D-Glucosamine 1-phosphate <=> CoA + N-Acetyl-alpha-D-glucosamine 1-phosphate (R05332, EC 2.3.1.157). Catalysed by bifunctional UDP-N-acetylglucosamine pyrophosphorylase / glucosamine-1-phosphate N-acetyltransferase: LBWT_32230.
4) N-Acetyl-alpha-D-glucosamine 1-phosphate <=> UDP-N-acetyl-alpha-D-glucosamine. UTP + N-Acetyl-alpha-D-glucosamine 1-phosphate <=> Diphosphate + UDP-N-acetyl-alpha-D-glucosamine (R00416, EC 2.7.7.23). Catalysed by bifunctional UDP-N-acetylglucosamine pyrophosphorylase / glucosamine-1-phosphate N-acetyltransferase: LBWT_32230.
5) UDP-N-acetyl-alpha-D-glucosamine <=> UDP-N-acetyl-3-(1-carboxyvinyl)-D-glucosamine. Phosphoenolpyruvate + UDP-N-acetyl-alpha-D-glucosamine <=> UDP-N-acetyl-3-(1-carboxyvinyl)-D-glucosamine + Orthophosphate (R00660, EC 2.5.1.7). Catalysed by UDP-N-acetylglucosamine 1-carboxyvinyltransferase: LBWT_10440.
6) UDP-N-acetyl-3-(1-carboxyvinyl)-D-glucosamine <=> UDP-N-acetylmuramate. UDP-N-acetylmuramate + NAD+ <=> UDP-N-acetyl-3-(1-carboxyvinyl)-D-glucosamine + NADH + H+ (R03191, EC 1.3.1.98). Catalysed by UDP-N-acetylmuramate dehydrogenase: LBWT_1080. Alternatively: UDP-N-acetylmuramate + NADP+ <=> UDP-N-acetyl-3-(1-carboxyvinyl)-D-glucosamine + NADPH + H+ (R03192, EC 1.3.1.98). Catalysed by UDP-N-acetylmuramate dehydrogenase: LBWT_1080.

## Tryptophan biosynthesis, chorismate => tryptophan (module M00023, complete in this genome)
1) Chorismate <=> Anthranilate. Chorismate + Ammonia <=> Anthranilate + Pyruvate + H2O (R00985, EC 4.1.3.27). Catalysed by anthranilate synthase component I: LBWT_32790; anthranilate synthase component II: LBWT_25090. Alternatively: Chorismate + L-Glutamine <=> Anthranilate + Pyruvate + L-Glutamate (R00986, EC 4.1.3.27). Catalysed by anthranilate synthase component I: LBWT_32790; anthranilate synthase component II: LBWT_25090.
2) Anthranilate <=> N-(5-Phospho-D-ribosyl)anthranilate. N-(5-Phospho-D-ribosyl)anthranilate + Diphosphate <=> Anthranilate + 5-Phospho-alpha-D-ribose 1-diphosphate (R01073, EC 2.4.2.18). Catalysed by anthranilate phosphoribosyltransferase: LBWT_36740.
3) N-(5-Phospho-D-ribosyl)anthranilate <=> 1-(2-Carboxyphenylamino)-1-deoxy-D-ribulose 5-phosphate (R03509, EC 5.3.1.24). Catalysed by phosphoribosylanthranilate isomerase: LBWT_14330.
4) 1-(2-Carboxyphenylamino)-1-deoxy-D-ribulose 5-phosphate <=> Indoleglycerol phosphate. 1-(2-Carboxyphenylamino)-1-deoxy-D-ribulose 5-phosphate <=> Indoleglycerol phosphate + CO2 + H2O (R03508, EC 4.1.1.48). Catalysed by indole-3-glycerol phosphate synthase: LBWT_30100.
5) Indoleglycerol phosphate <=> L-Tryptophan. L-Serine + Indoleglycerol phosphate <=> L-Tryptophan + D-Glyceraldehyde 3-phosphate + H2O (R02722, EC 4.2.1.20). Catalysed by tryptophan synthase alpha chain: LBWT_20950; tryptophan synthase beta chain: LBWT_42970.

## Threonine biosynthesis, aspartate => homoserine => threonine (module M00018, complete in this genome)
1) L-Aspartate <=> 4-Phospho-L-aspartate. Reaction R00480 (LBWT_51500), as in step 1 of module M00527.
2) 4-Phospho-L-aspartate <=> L-Aspartate 4-semialdehyde. Reaction R02291 (LBWT_33120), as in step 2 of module M00527.
3) L-Aspartate 4-semialdehyde <=> L-Homoserine. L-Homoserine + NAD+ <=> L-Aspartate 4-semialdehyde + NADH + H+ (R01773, EC 1.1.1.3). Catalysed by homoserine dehydrogenase: LBWT_9630. Alternatively: L-Homoserine + NADP+ <=> L-Aspartate 4-semialdehyde + NADPH + H+ (R01775, EC 1.1.1.3). Catalysed by homoserine dehydrogenase: LBWT_9630.
4) L-Homoserine <=> O-Phospho-L-homoserine. ATP + L-Homoserine <=> ADP + O-Phospho-L-homoserine (R01771, EC 2.7.1.39). Catalysed by homoserine kinase: LBWT_6620.
5) O-Phospho-L-homoserine <=> L-Threonine. O-Phospho-L-homoserine + H2O <=> L-Threonine + Orthophosphate (R01466, EC 4.2.3.1). Catalysed by threonine synthase: LBWT_36170, LBWT_57540.

## Trehalose biosynthesis, D-glucose-1P => trehalose (module M00565, complete in this genome)
1) D-Glucose 1-phosphate <=> ADP-glucose. ATP + D-Glucose 1-phosphate <=> Diphosphate + ADP-glucose (R00948, EC 2.7.7.27). Catalysed by glucose-1-phosphate adenylyltransferase: LBWT_22710.
2) ADP-glucose <=> Amylose. ADP-glucose + Amylose <=> ADP + Amylose (R02421, EC 2.4.1.21). Catalysed by starch synthase: LBWT_2200, LBWT_46340.
3) Amylose <=> Starch (R02110, EC 2.4.1.18). Catalysed by 1,4-alpha-glucan branching enzyme: LBWT_47520; 1,4-alpha-glucan branching enzyme: LBWT_37710.
4) Starch <=> Maltodextrin. Starch + n H2O <=> (n+1) Maltodextrin (R11261, EC 3.2.1.68). Catalysed by isoamylase: LBWT_55110.
5) Maltodextrin <=> 1-alpha-D-[(1->4)-alpha-D-Glucosyl](n-1)-alpha-D-glucopyranoside (R01824, EC 5.4.99.15). Catalysed by (1->4)-alpha-D-glucan 1-alpha-D-glucosylmutase: LBWT_51040.
6) 1-alpha-D-[(1->4)-alpha-D-Glucosyl](n-1)-alpha-D-glucopyranoside <=> alpha,alpha-Trehalose. 1-alpha-D-[(1->4)-alpha-D-Glucosyl](n-1)-alpha-D-glucopyranoside + H2O <=> alpha,alpha-Trehalose + Maltodextrin (R11256, EC 3.2.1.141). Catalysed by maltooligosyltrehalose trehalohydrolase: LBWT_51030.

## Adenine ribonucleotide degradation, AMP => Urate (module M00958, complete in this genome)
1) AMP <=> IMP. Reaction R00181. No gene is listed for this step.
2) IMP <=> Inosine. IMP + H2O <=> Inosine + Orthophosphate (R01126, EC 3.1.3.5). Catalysed by 5'/3'-nucleotidase: 5'-nucleotidase (LBWT_39990), LBWT_41540.
3) From the substrate of step 1: AMP <=> Adenosine. AMP + H2O <=> Adenosine + Orthophosphate (R00183, EC 3.1.3.5). Catalysed by 5'/3'-nucleotidase: 5'-nucleotidase, LBWT_41540.
4) Adenosine <=> Inosine. Adenosine + H2O <=> Inosine + Ammonia (R01560, EC 3.5.4.4). Catalysed by adenosine deaminase: LBWT_5200; purine-nucleoside/S-methyl-5'-thioadenosine phosphorylase / adenosine deaminase: LBWT_6730.
5) Inosine <=> Hypoxanthine. Inosine + Orthophosphate <=> Hypoxanthine + alpha-D-Ribose 1-phosphate (R01863, EC 2.4.2.1). Catalysed by purine-nucleoside/S-methyl-5'-thioadenosine phosphorylase / adenosine deaminase: LBWT_6730.
6) Hypoxanthine <=> Xanthine. Hypoxanthine + NAD+ + H2O <=> Xanthine + NADH + H+ (R01768, EC 1.17.1.4). Catalysed by xanthine dehydrogenase small subunit: LBWT_43060; xanthine dehydrogenase large subunit: LBWT_43050.
7) Xanthine <=> Urate. Xanthine + NAD+ + H2O <=> Urate + NADH + H+ (R02103, EC 1.17.1.4). Catalysed by xanthine dehydrogenase small subunit: LBWT_43060; xanthine dehydrogenase large subunit: LBWT_43050.

## Ornithine-ammonia cycle (module M00978, complete in this genome)
1) Ammonia <=> L-Glutamine. ATP + L-Glutamate + Ammonia <=> ADP + Orthophosphate + L-Glutamine (R00253, EC 6.3.1.2). Catalysed by glutamine synthetase: LBWT_16160, LBWT_37140, LBWT_41490, LBWT_8910.
2) L-Glutamine <=> Carbamoyl phosphate. 2 ATP + L-Glutamine + HCO3- + H2O <=> 2 ADP + Orthophosphate + L-Glutamate + Carbamoyl phosphate (R00575, EC 6.3.5.5). Catalysed by carbamoyl-phosphate synthase large subunit: LBWT_54360; carbamoyl-phosphate synthase small subunit: LBWT_16400.
3) Carbamoyl phosphate <=> L-Citrulline. Carbamoyl phosphate + L-Ornithine <=> Orthophosphate + L-Citrulline (R01398, EC 2.1.3.3). Catalysed by ornithine carbamoyltransferase: LBWT_16290.
4) L-Citrulline <=> N-(L-Arginino)succinate. ATP + L-Citrulline + L-Aspartate <=> AMP + Diphosphate + N-(L-Arginino)succinate (R01954, EC 6.3.4.5). Catalysed by argininosuccinate synthase: LBWT_6870.
5) N-(L-Arginino)succinate <=> L-Arginine. N-(L-Arginino)succinate <=> Fumarate + L-Arginine (R01086, EC 4.3.2.1). Catalysed by argininosuccinate lyase: LBWT_52500.
6) L-Arginine <=> CO2 + Ammonia. L-Arginine + 2 H2O <=> L-Ornithine + CO2 + 2 Ammonia (R13308, EC 3.5.3.27). Catalysed by arginine dihydrolase / ornithine cyclodeaminase: LBWT_16730.

## Ornithine biosynthesis, glutamate => ornithine (module M00028, complete in this genome)
1) L-Glutamate <=> N-Acetyl-L-glutamate. Acetyl-CoA + L-Glutamate <=> CoA + N-Acetyl-L-glutamate (R00259, EC 2.3.1.1). Catalysed by glutamate N-acetyltransferase / amino-acid N-acetyltransferase: LBWT_34970.
2) N-Acetyl-L-glutamate <=> N-Acetyl-L-glutamate 5-phosphate. ATP + N-Acetyl-L-glutamate <=> ADP + N-Acetyl-L-glutamate 5-phosphate (R02649, EC 2.7.2.8). Catalysed by acetylglutamate kinase: LBWT_42050.
3) N-Acetyl-L-glutamate 5-phosphate <=> N-Acetyl-L-glutamate 5-semialdehyde. N-Acetyl-L-glutamate 5-semialdehyde + Orthophosphate + NADP+ <=> N-Acetyl-L-glutamate 5-phosphate + NADPH + H+ (R03443, EC 1.2.1.38). Catalysed by N-acetyl-gamma-glutamyl-phosphate reductase: LBWT_23930.
4) N-Acetyl-L-glutamate 5-semialdehyde <=> N-Acetylornithine. N-Acetylornithine + 2-Oxoglutarate <=> N-Acetyl-L-glutamate 5-semialdehyde + L-Glutamate (R02283, EC 2.6.1.11). Catalysed by acetylornithine/N-succinyldiaminopimelate aminotransferase: LBWT_47460.
5) N-Acetylornithine <=> L-Ornithine. N-Acetylornithine + L-Glutamate <=> L-Ornithine + N-Acetyl-L-glutamate (R02282, EC 2.3.1.35). Catalysed by glutamate N-acetyltransferase / amino-acid N-acetyltransferase: LBWT_34970.

## Guanine ribonucleotide biosynthesis, IMP => GDP,GTP (module M00050, complete in this genome)
1) IMP <=> Xanthosine 5'-phosphate. IMP + NAD+ + H2O <=> Xanthosine 5'-phosphate + NADH + H+ (R01130, EC 1.1.1.205). Catalysed by IMP dehydrogenase: LBWT_4260.
2) Xanthosine 5'-phosphate <=> GMP. ATP + Xanthosine 5'-phosphate + Ammonia <=> AMP + Diphosphate + GMP (R01230, EC 6.3.5.2). Catalysed by GMP synthase (glutamine-hydrolysing): LBWT_600. Alternatively: ATP + Xanthosine 5'-phosphate + L-Glutamine + H2O <=> AMP + Diphosphate + GMP + L-Glutamate (R01231, EC 6.3.5.2). Catalysed by GMP synthase (glutamine-hydrolysing): LBWT_600.
3) GMP <=> GDP. ATP + GMP <=> ADP + GDP (R00332, EC 2.7.4.8). Catalysed by guanylate kinase: LBWT_52320.
4) GDP <=> GTP. ATP + GDP <=> ADP + GTP (R00330, EC 2.7.4.6). Catalysed by nucleoside-diphosphate kinase: LBWT_24340.

## Pyrimidine ribonucleotide biosynthesis, UMP => UDP/UTP,CDP/CTP (module M00052, complete in this genome)
1) UMP <=> UDP. ATP + UMP <=> ADP + UDP (R00158, EC 2.7.4.22). Catalysed by uridylate kinase: LBWT_18560.
2) UDP <=> UTP. ATP + UDP <=> ADP + UTP (R00156, EC 2.7.4.6). Catalysed by nucleoside-diphosphate kinase: LBWT_24340.
3) UTP <=> CTP. ATP + UTP + Ammonia <=> ADP + Orthophosphate + CTP (R00571, EC 6.3.4.2). Catalysed by CTP synthase: LBWT_48320. Alternatively: ATP + UTP + L-Glutamine + H2O <=> ADP + Orthophosphate + CTP + L-Glutamate (R00573, EC 6.3.4.2). Catalysed by CTP synthase: LBWT_48320.
4) CTP <=> CDP. ATP + CDP <=> ADP + CTP (R00570, EC 2.7.4.6). Catalysed by nucleoside-diphosphate kinase: LBWT_24340.

## NAD biosynthesis, aspartate => quinolinate => NAD (module M00115, complete in this genome)
1) L-Aspartate <=> Iminoaspartate. L-Aspartate + Oxygen <=> Iminoaspartate + Hydrogen peroxide (R00481, EC 1.4.3.16). Catalysed by L-aspartate oxidase: LBWT_18810.
2) Iminoaspartate <=> Quinolinate. Quinolinate + 2 H2O + Orthophosphate <=> Iminoaspartate + Glycerone phosphate (R04292, EC 2.5.1.72). Catalysed by quinolinate synthase: LBWT_42400.
3) Quinolinate <=> Nicotinate D-ribonucleotide. Nicotinate D-ribonucleotide + Diphosphate + CO2 <=> Quinolinate + 5-Phospho-alpha-D-ribose 1-diphosphate (R03348, EC 2.4.2.19). Catalysed by nicotinate-nucleotide pyrophosphorylase (carboxylating): LBWT_30230.
4) Nicotinate D-ribonucleotide <=> Deamino-NAD+. ATP + Nicotinate D-ribonucleotide <=> Diphosphate + Deamino-NAD+ (R03005, EC 2.7.7.18). Catalysed by nicotinate-nucleotide adenylyltransferase: LBWT_45390.
5) Deamino-NAD+ <=> NAD+. ATP + Deamino-NAD+ + L-Glutamine + H2O <=> AMP + Diphosphate + NAD+ + L-Glutamate (R00257, EC 6.3.5.1). Catalysed by NAD+ synthase (glutamine-hydrolysing): LBWT_45450.

## Coenzyme A biosynthesis, pantothenate => CoA (module M00120, complete in this genome)
1) Pantothenate <=> D-4'-Phosphopantothenate. ATP + Pantothenate <=> ADP + D-4'-Phosphopantothenate (R03018, EC 2.7.1.33). Catalysed by type III pantothenate kinase: LBWT_52060.
2) D-4'-Phosphopantothenate <=> (R)-4'-Phosphopantothenoyl-L-cysteine. CTP + D-4'-Phosphopantothenate + L-Cysteine <=> CMP + Diphosphate + (R)-4'-Phosphopantothenoyl-L-cysteine (R04231, EC 6.3.2.5). Catalysed by phosphopantothenoylcysteine decarboxylase / phosphopantothenate---cysteine ligase: LBWT_36130.
3) (R)-4'-Phosphopantothenoyl-L-cysteine <=> Pantetheine 4'-phosphate. (R)-4'-Phosphopantothenoyl-L-cysteine <=> Pantetheine 4'-phosphate + CO2 (R03269, EC 4.1.1.36). Catalysed by phosphopantothenoylcysteine decarboxylase / phosphopantothenate---cysteine ligase: LBWT_36130.
4) Pantetheine 4'-phosphate <=> Dephospho-CoA. ATP + Pantetheine 4'-phosphate <=> Diphosphate + Dephospho-CoA (R03035, EC 2.7.7.3). Catalysed by pantetheine-phosphate adenylyltransferase: LBWT_5030.
5) Dephospho-CoA <=> CoA. ATP + Dephospho-CoA <=> ADP + CoA (R00130, EC 2.7.1.24). Catalysed by dephospho-CoA kinase: LBWT_7610.

## Biotin biosynthesis, pimeloyl-ACP/CoA => biotin (module M00123, complete in this genome)
1) Pimeloyl-[acyl-carrier protein] <=> 8-Amino-7-oxononanoate. Pimeloyl-[acyl-carrier protein] + L-Alanine <=> 8-Amino-7-oxononanoate + Acyl-carrier protein + CO2 (R10124, EC 2.3.1.47). Catalysed by 8-amino-7-oxononanoate synthase: LBWT_16990.
2) New starting compound: Pimeloyl-CoA <=> 8-Amino-7-oxononanoate. Pimeloyl-CoA + L-Alanine <=> 8-Amino-7-oxononanoate + CoA + CO2 (R03210, EC 2.3.1.47). Catalysed by 8-amino-7-oxononanoate synthase: LBWT_16990.
3) 8-Amino-7-oxononanoate <=> 7,8-Diaminononanoate. S-Adenosyl-L-methionine + 8-Amino-7-oxononanoate <=> S-Adenosyl-4-methylthio-2-oxobutanoate + 7,8-Diaminononanoate (R03231, EC 2.6.1.62). Catalysed by adenosylmethionine---8-amino-7-oxononanoate aminotransferase: LBWT_15800.
4) 7,8-Diaminononanoate <=> Dethiobiotin. ATP + 7,8-Diaminononanoate + CO2 <=> ADP + Orthophosphate + Dethiobiotin (R03182, EC 6.3.3.3). Catalysed by dethiobiotin synthetase: LBWT_41660.
5) Dethiobiotin <=> Biotin. Dethiobiotin + Sulfur donor + 2 S-Adenosyl-L-methionine + 2 e- + 2 H+ <=> Biotin + 2 L-Methionine + 2 5'-Deoxyadenosine (R01078, EC 2.8.1.6). Catalysed by biotin synthase: LBWT_15720.

## Adenine ribonucleotide biosynthesis, IMP => ADP,ATP (module M00049, complete in this genome)
1) IMP <=> N6-(1,2-Dicarboxyethyl)-AMP. GTP + IMP + L-Aspartate <=> GDP + Orthophosphate + N6-(1,2-Dicarboxyethyl)-AMP (R01135, EC 6.3.4.4). Catalysed by adenylosuccinate synthase: LBWT_4070.
2) N6-(1,2-Dicarboxyethyl)-AMP <=> AMP. N6-(1,2-Dicarboxyethyl)-AMP <=> Fumarate + AMP (R01083, EC 4.3.2.2). Catalysed by adenylosuccinate lyase: LBWT_33360.
3) AMP <=> ADP. ATP + AMP <=> 2 ADP (R00127, EC 2.7.4.3). Catalysed by adenylate kinase: LBWT_1860, LBWT_2310.
4) ADP <=> ATP. ATP + NDP <=> ADP + Nucleoside triphosphate (R00331, EC 2.7.4.6). Catalysed by nucleoside-diphosphate kinase: LBWT_24340.

## CMP-KDO biosynthesis, ribulose-5P => CMP-KDO (module M00063, complete in this genome)
1) D-Ribulose 5-phosphate <=> D-Arabinose 5-phosphate. D-Arabinose 5-phosphate <=> D-Ribulose 5-phosphate (R01530, EC 5.3.1.13). Catalysed by arabinose-5-phosphate isomerase: LBWT_55320.
2) D-Arabinose 5-phosphate <=> 3-Deoxy-D-manno-octulosonate 8-phosphate. 3-Deoxy-D-manno-octulosonate 8-phosphate + Orthophosphate <=> Phosphoenolpyruvate + D-Arabinose 5-phosphate + H2O (R03254, EC 2.5.1.55). Catalysed by 2-dehydro-3-deoxyphosphooctonate aldolase (KDO 8-P synthase): LBWT_55380.
3) 3-Deoxy-D-manno-octulosonate 8-phosphate <=> 3-Deoxy-D-manno-octulosonate. 3-Deoxy-D-manno-octulosonate 8-phosphate + H2O <=> 3-Deoxy-D-manno-octulosonate + Orthophosphate (R03350, EC 3.1.3.45). Catalysed by 3-deoxy-D-manno-octulosonate 8-phosphate phosphatase (KDO 8-P phosphatase): LBWT_55400.
4) 3-Deoxy-D-manno-octulosonate <=> CMP-3-deoxy-D-manno-octulosonate. CTP + 3-Deoxy-D-manno-octulosonate <=> Diphosphate + CMP-3-deoxy-D-manno-octulosonate (R03351, EC 2.7.7.38). Catalysed by 3-deoxy-manno-octulosonate cytidylyltransferase (CMP-KDO synthetase): LBWT_55350.

## Glycine cleavage system (module M00621, complete in this genome)
1) Glycine + Lipoylprotein <=> [Protein]-S8-aminomethyldihydrolipoyllysine + CO2 (R03425, EC 1.4.4.2). Catalysed by glycine cleavage system P protein (glycine dehydrogenase): LBWT_22740.
2) [Protein]-S8-aminomethyldihydrolipoyllysine + Tetrahydrofolate <=> Dihydrolipoylprotein + 5,10-Methylenetetrahydrofolate + Ammonia (R04125, EC 2.1.2.10). Catalysed by glycine cleavage system T protein (aminomethyltransferase): LBWT_22720.
3) Dihydrolipoylprotein <=> Lipoylprotein. Dihydrolipoylprotein + NAD+ <=> Lipoylprotein + NADH + H+ (R03815, EC 1.8.1.4). Catalysed by dihydrolipoyl dehydrogenase: LBWT_30110.
4) From the substrate of step 2: Glycine + Tetrahydrofolate <=> Ammonia + 5,10-Methylenetetrahydrofolate. Glycine + Tetrahydrofolate + NAD+ <=> 5,10-Methylenetetrahydrofolate + Ammonia + CO2 + NADH + H+ (R01221, EC 1.4.1.27). Catalysed by glycine cleavage system P protein (glycine dehydrogenase): LBWT_22740; dihydrolipoyl dehydrogenase: LBWT_30110; glycine cleavage system T protein (aminomethyltransferase): LBWT_22720; glycine cleavage system H protein: LBWT_22730.

## Leucine biosynthesis, 2-oxoisovalerate => 2-oxoisocaproate (module M00432, complete in this genome)
1) 3-Methyl-2-oxobutanoic acid + Acetyl-CoA <=> alpha-Isopropylmalate. alpha-Isopropylmalate + CoA <=> Acetyl-CoA + 3-Methyl-2-oxobutanoic acid + H2O (R01213, EC 2.3.3.13). Catalysed by 2-isopropylmalate synthase: LBWT_35020, LBWT_49080.
2) alpha-Isopropylmalate => (2R,3S)-3-Isopropylmalate. alpha-Isopropylmalate <=> 2-Isopropylmaleate + H2O (R03968, EC 4.2.1.33). Catalysed by 3-isopropylmalate/(R)-2-methylmalate dehydratase large subunit: LBWT_42100; 3-isopropylmalate/(R)-2-methylmalate dehydratase small subunit: LBWT_48310. Then: (2R,3S)-3-Isopropylmalate <=> 2-Isopropylmaleate + H2O (R04001, EC 4.2.1.33). Catalysed by 3-isopropylmalate/(R)-2-methylmalate dehydratase large subunit: LBWT_42100; 3-isopropylmalate/(R)-2-methylmalate dehydratase small subunit: LBWT_48310.
3) (2R,3S)-3-Isopropylmalate <=> 4-Methyl-2-oxopentanoate. (2R,3S)-3-Isopropylmalate + NAD+ <=> (2S)-2-Isopropyl-3-oxosuccinate + NADH + H+ (R04426, EC 1.1.1.85). Catalysed by 3-isopropylmalate dehydrogenase: LBWT_51060. Then: 4-Methyl-2-oxopentanoate + CO2 <=> (2S)-2-Isopropyl-3-oxosuccinate (R01652). Non-enzymatic.

## Fatty acid biosynthesis, initiation (module M00082, complete in this genome)
1) Acetyl-CoA <=> Malonyl-CoA. ATP + Acetyl-CoA + HCO3- <=> ADP + Orthophosphate + Malonyl-CoA (R00742, EC 6.4.1.2). Catalysed by acetyl-CoA carboxylase, biotin carboxylase subunit: LBWT_14970; acetyl-CoA carboxylase carboxyl transferase subunit alpha: LBWT_14360; acetyl-CoA carboxylase carboxyl transferase subunit beta: LBWT_6750; acetyl-CoA carboxylase biotin carboxyl carrier protein: LBWT_37580.
2) Malonyl-CoA <=> Malonyl-[acyl-carrier protein]. Malonyl-CoA + Acyl-carrier protein <=> CoA + Malonyl-[acyl-carrier protein] (R01626, EC 2.3.1.39). Catalysed by [acyl-carrier-protein] S-malonyltransferase: LBWT_41070.
3) From the substrate of step 1: Acetyl-CoA <=> Acetyl-[acyl-carrier protein]. Reaction R01624. No gene is listed for this step.
4) Acetyl-[acyl-carrier protein] + Malonyl-[acyl-carrier protein] <=> Acetoacetyl-[acp]. Reaction R04355 (LBWT_23910, LBWT_44950), as in step 1 of module M00083.
- Alternative to steps 3-4: Acetyl-CoA + Malonyl-[acyl-carrier protein] <=> Acetoacetyl-[acp]. Acetyl-CoA + Malonyl-[acyl-carrier protein] <=> Acetoacetyl-[acp] + CoA + CO2 (R10707, EC 2.3.1.180). Catalysed by 3-oxoacyl-[acyl-carrier-protein] synthase III: LBWT_41080.

## Lipoic acid biosynthesis, plants and bacteria, octanoyl-ACP => dihydrolipoyl-E2/H (module M00881, complete in this genome)
1) Octanoyl-[acp] <=> [Lipoyl-carrier protein E2]-N6-octanoyl-L-lysine. Octanoyl-[acp] + Lipoyl-carrier protein E2 <=> [Lipoyl-carrier protein E2]-N6-octanoyl-L-lysine + Acyl-carrier protein (R12427, EC 2.3.1.181). Catalysed by lipoyl(octanoyl) transferase: LBWT_45010.
2) [Lipoyl-carrier protein E2]-N6-octanoyl-L-lysine <=> Enzyme N6-(dihydrolipoyl)lysine. [Lipoyl-carrier protein E2]-N6-octanoyl-L-lysine + [Fe-S] cluster scaffold protein carrying a [4Fe-4S]2+ cluster + 2 S-Adenosyl-L-methionine + 2 Reduced [2Fe-2S] ferredoxin + 8 H+ <=> Enzyme N6-(dihydrolipoyl)lysine + [Fe-S] cluster scaffold protein + 2 Hydrogen sulfide + 4 Fe2+ + 2 L-Methionine + 2 5'-Deoxyadenosine + 2 Oxidized [2Fe-2S] ferredoxin (R12423, EC 2.8.1.8). Catalysed by lipoyl synthase: LBWT_3130, LBWT_32840.
3) From the substrate of step 1: Octanoyl-[acp] <=> [Glycine cleavage system H]-N6-octanoyl-L-lysine. Octanoyl-[acp] + Glycine cleavage system H <=> [Glycine cleavage system H]-N6-octanoyl-L-lysine + Acyl-carrier protein (R12428, EC 2.3.1.181). Catalysed by lipoyl(octanoyl) transferase: LBWT_45010.
